Inositol phosphate metabolism in Faecalibacterium prausnitzii
Subsystem of Faecalibacterium_prausnitzii_A2-165_SEED_model (Waschina/gapseqEval), a genome-scale metabolic model of Faecalibacterium prausnitzii. It holds 3 reactions and 3 genes.
The model file names no subsystems; reactions are grouped by the subsystem or pathway that their identifiers have in BiGG, VMH, KEGG or MetaCyc, so a group may be only a fragment of its pathway.

1. ATP:1D-myo-inositol-1,3,4-trisphosphate 5-phosphotransferase, EC 2.7.1.134, 2.7.1.159
   ATP + Inositol 1,3,4-trisphosphate ⇌ ADP + Inositol 1,3,4,5-tetrakisphosphate  (cytosol_0)
   Genes: fig|411483.3.peg.1148 or fig|411483.3.peg.2100

2. ATP:1D-myo-inositol-1,3,4-trisphosphate 6-phosphotransferase, EC 2.7.1.159
   ATP + Inositol 1,3,4-trisphosphate ⇌ ADP + Inositol 1,3,4,6-tetrakisphosphate  (cytosol_0)
   Genes: fig|411483.3.peg.2100 or fig|411483.3.peg.1148

3. 3D 3 54 Trihydroxycyclohexane 1 2 dione acylhydrolase decyclizing, EC 3.7.1.-, 3.7.1.22
   H2O + DKDI → H+ + 5-Deoxy glucuronic acid  (cytosol_0)
   Genes: fig|411483.3.peg.2297

Genes: fig|411483.3.peg.1148, fig|411483.3.peg.2100, fig|411483.3.peg.2297